One subsystem of Model Exported from COBRA Toolbox (emilpaulitz/PCM), a genome-scale metabolic model of an organism or community that the file does not name: 6 reactions and 5 genes.

1. CBP synthase, EC 6.3.5.5
   H2O, water + 2 Adenosine 5-triphosphate + Glutamine + Bicarbonate + 3.20594 prot_G00370 + 1.25706 prot_G00704 -> 2 Adenosine 5-diphosphate + Orthophosphate + Glutamate + 2 H+, proton + Carbamoyl phosphate  (chloroplast)
   Genes: ATBur_0_1G36520 and ATBur_0_3G36790

2. 2-(Nomega-L-arginino)succinate arginine-lyase (fumarate-forming) (reversible), EC 4.3.2.1
   L-Arginine + 2 H+, proton + Fumarate + 0.00456731 prot_G01333 -> N-(L-Arginino)succinate  (chloroplast)
   Genes: ATBur_0_5G19250

3. 2-(Nomega-L-arginino)succinate arginine-lyase (fumarate-forming), EC 4.3.2.1
   N-(L-Arginino)succinate + 0.00456731 prot_G01333 -> L-Arginine + 2 H+, proton + Fumarate  (chloroplast)
   Genes: ATBur_0_5G19250

4. Carbamoyl-phosphate:L-ornithine carbamoyltransferase, EC 2.1.3.3
   L-Ornithine + Carbamoyl phosphate + 0.0126741 prot_G00207 -> Orthophosphate + L-Citrulline  (chloroplast)
   Genes: ATBur_0_1G67400

5. Carbamoyl-phosphate:L-ornithine carbamoyltransferase (reversible), EC 2.1.3.3
   Orthophosphate + L-Citrulline + 0.105617 prot_G00207 -> L-Ornithine + Carbamoyl phosphate  (chloroplast)
   Genes: ATBur_0_1G67400

6. L-Citrulline:L-aspartate ligase (AMP-forming), EC 6.3.4.5
   Adenosine 5-triphosphate + Aspartate + L-Citrulline + 0.723346 prot_G00979 -> Adenosine 5-monophosphate + Diphosphate, Pyrophosphate + N-(L-Arginino)succinate  (chloroplast)
   Genes: ATBur_0_4G31930

Genes: ATBur_0_1G36520, ATBur_0_3G36790, ATBur_0_5G19250, ATBur_0_1G67400, ATBur_0_4G31930

Subsystem: MetaCyc:L-arginine biosynthesis I (via L-ornithine)